phytol degradation in an organism or community that the file does not name
Subsystem of filtered-Reactions.tbl (DriesClose/Validation-PaRMMoSaHN), a genome-scale metabolic model of an organism or community that the file does not name. It holds 49 reactions and 6 genes.

reaction | equation | compartment | EC | gene rule | PMID
2,5-dioxopentanoate:NADP+ 5-oxidoreductase | H2O + NADP + 2,5-Dioxopentanoate <-> 2 H+ + 2-Oxoglutarate + NADPH | cytosol | 1.2.1.3, 1.1.1.70 | KDHFCO_12640 | -
Ethanol:NAD+ oxidoreductase | NAD + Ethanol <-> H+ + NADH + Acetaldehyde | cytosol | 1.1.1.1 | KDHFCO_12640 | -
Acetaldehyde:NAD+ oxidoreductase | H2O + NAD + Acetaldehyde -> 2 H+ + NADH + Acetate | cytosol | 1.2.1.3, 1.1.1.70 | KDHFCO_12640 | -
aldehyde dehydrogenase, putative / antiquitin, putative | H2O + NADP + Acetaldehyde -> 2 H+ + NADPH + Acetate | cytosol | 1.2.1.3, 1.1.1.70 | KDHFCO_12640 | -
3-aminopropanal:NAD+ oxidoreductase | 2 H+ + NADH + beta-Alanine <-> H2O + NAD + 3-Aminopropanal | cytosol | 1.2.1.3, 1.1.1.70 | KDHFCO_12640 | -
Glycerol:NAD+ oxidoreductase | NAD + Glycerol <-> H+ + NADH + D-Glyceraldehyde | cytosol | 1.1.1.1 | KDHFCO_01455 or KDHFCO_01865 or KDHFCO_06540 or KDHFCO_10675 or KDHFCO_12640 | -
D-Glyceraldehyde:NAD+ oxidoreductase | H2O + NAD + D-Glyceraldehyde -> 2 H+ + NADH + Glycerate | cytosol | 1.2.1.3, 1.1.1.70 | KDHFCO_12640 | -
hexadecanoyl-CoA:NADP+ trans-2-oxidoreductase | H+ + NADPH + (2E)-Hexadecenoyl-CoA -> NADP + Palmitoyl-CoA | cytosol | 1.3.1.38 | KDHFCO_09250 | -
4-Aminobutyraldehyde:NAD+ oxidoreductase | H2O + NADP + 4-Aminobutanal -> 2 H+ + NADPH + GABA | cytosol | 1.2.1.3, 1.1.1.70 | KDHFCO_12640 | -
Retinol:NAD+ oxidoreductase | NAD + Retinol <-> H+ + NADH + Retinal | cytosol | 1.1.1.1 | KDHFCO_12640 | -
Propane-1,3-diol:NAD+ 1-oxidoreductase | H+ + NADH + Propanal <-> NAD + Optal | cytosol | 1.1.1.1 | KDHFCO_12640 | -
4-aminobutanal:NAD+ 1-oxidoreductase | H2O + NAD + 4-Aminobutanal -> 2 H+ + NADH + GABA | cytosol | 1.2.1.3, 1.1.1.70 | KDHFCO_12640 | -
Phenylethylalcohol:NAD+ oxidoreductase | NAD + 2-phenylethanol <-> H+ + NADH + alpha-Tolualdehyde | cytosol | 1.1.1.1 | KDHFCO_12640 | -
Indole-3-acetaldehyde:NAD+ oxidoreductase | H2O + NAD + Indoleacetaldehyde <-> 2 H+ + NADH + Indoleacetate | cytosol | 1.2.1.3, 1.1.1.70 | KDHFCO_12640 | -
2-Propyn-1-al:NAD+ oxidoreductase | H2O + NAD + 2-Propyn-1-al <-> 2 H+ + NADH + Propynoate | cytosol | 1.2.1.3, 1.1.1.70 | KDHFCO_12640 | -
D-Glucuronolactone:NAD+ oxidoreductase | 2 H2O + NAD + Glucurone -> 3 H+ + NADH + D-Glucarate | cytosol | 1.2.1.3, 1.1.1.70 | KDHFCO_12640 | -
4-Trimethylammoniobutanal:NAD+ 1-oxidoreductase | H2O + NAD + 4-Trimethylammoniobutanal <-> 2 H+ + NADH + gamma-butyrobetaine | cytosol | 1.2.1.3, 1.1.1.70 | KDHFCO_12640 | -
3,4-Dihydroxyphenylacetaldehyde:NAD+ oxidoreductase | H2O + NAD + Protocatechuatealdehyde <-> 2 H+ + NADH + Homoprotocatechuate | cytosol | 1.2.1.3, 1.1.1.70 | KDHFCO_12640 | -
trans-Oct-2-enoyl-CoA reductase | H+ + NADPH + (2E)-Octenoyl-CoA -> NADP + Octanoyl-CoA | cytosol | 1.3.1.38 | KDHFCO_09250 | -
trans-Dodec-2-enoyl-CoA reductase | H+ + NADPH + (2E)-Dodecenoyl-CoA -> NADP + Lauroyl-CoA | cytosol | 1.3.1.38 | KDHFCO_09250 | -
(S)-Methylmalonate semialdehyde:NAD+ oxidoreductase | H2O + NAD + 3-Oxo-2-methylpropanoate <-> 2 H+ + NADH + Methylmalonate | cytosol | 1.2.1.3, 1.1.1.70 | KDHFCO_12640 | -
trans-Tetradec-2-enoyl-CoA reductase | H+ + NADPH + (2E)-Tetradecenoyl-CoA -> NADP + Myristoyl-CoA | cytosol | 1.3.1.38 | KDHFCO_09250 | -
Imidazole acetaldehyde:NAD+ oxidoreductase | H2O + NAD + Imidazole acetaldehyde <-> 2 H+ + NADH + 4-Imidazoleacetate | cytosol | 1.2.1.3, 1.1.1.70 | KDHFCO_12640 | -
4-Hydroxyphenylethanol:NAD+ oxidoreductase | NAD + Tyrosol <-> H+ + NADH + 4-Hydroxyphenylacetaldehyde | cytosol | 1.1.1.1 | KDHFCO_12640 | -
trans-Dec-2-enoyl-CoA reductase | H+ + NADPH + (2E)-Decenoyl-CoA -> NADP + Decanoyl-CoA | cytosol | 1.3.1.38 | KDHFCO_09250 | -
rxn03282 | NAD + 5beta-Cholestane-3alpha,7alpha,26-triol <-> H+ + NADH + 3alpha,7alpha-Dihydroxy-5beta-cholestan-26-al | cytosol | 1.1.1.1 | KDHFCO_12640 | -
3alpha,7alpha-Dihydroxy-5beta-cholestan-26-al:NAD+ oxidoreductase | H2O + NAD + 3alpha,7alpha-Dihydroxy-5beta-cholestan-26-al <-> 2 H+ + NADH + 3alpha,7alpha-Dihydroxy-5beta-cholestanate | cytosol | 1.2.1.3, 1.1.1.70 | KDHFCO_12640 | -
3,4-Dihydroxyphenylethyleneglycol:NAD+ oxidoreductase | NAD + 3,4-Dihydroxyphenylethyleneglycol <-> H+ + NADH + 3,4-Dihydroxymandelaldehyde | cytosol | 1.1.1.1 | KDHFCO_12640 | -
3,4-Dihydroxymandelaldehyde:NAD+ oxidoreductase | H2O + NAD + 3,4-Dihydroxymandelaldehyde <-> 2 H+ + NADH + Dihydroxymandelic acid | cytosol | 1.2.1.3, 1.1.1.70 | KDHFCO_12640 | -
3-Methoxy-4-hydroxyphenylglycolaldehyde:NAD+ oxidoreductase | H2O + NAD + 3-Methoxy-4-hydroxyphenylglycolaldehyde <-> 2 H+ + NADH + Vanillylmandelic acid | cytosol | 1.2.1.3, 1.1.1.70 | KDHFCO_12640 | -
5-Hydroxyindoleacetaldehyde:NAD+ oxidoreductase | H2O + NAD + 5-Hydroxyindoleacetaldehyde <-> 2 H+ + NADH + 5-Hydroxyindoleacetate | cytosol | 1.2.1.3, 1.1.1.70 | KDHFCO_12640 | -
N4-Acetylaminobutanal:NAD+ oxidoreductase | H2O + NAD + N4-Acetylaminobutanal <-> 2 H+ + NADH + 4-Acetamidobutanoate | cytosol | 1.2.1.3, 1.1.1.70 | KDHFCO_12640 | -
Chloroacetaldehyde:NAD+ oxidoreductase | H2O + NAD + 2-Chloroethanal <-> 2 H+ + NADH + Chloroacetic acid | cytosol | 1.2.1.3, 1.1.1.70 | KDHFCO_12640 | -
3-Methylbutanol:NAD(P) oxidoreductase | NAD + Isoamyl alcohol <-> H+ + NADH + 3-Methylbutanal | cytosol | 1.1.1.1 | KDHFCO_12640 | -
Aldehyde:NAD+ oxidoreductase | H2O + NAD + Perillaldehyde <-> 2 H+ + NADH + Perillic acid | cytosol | 1.2.1.3, 1.1.1.70 | KDHFCO_12640 | -
1-hydroxymethylnaphthalene:NAD+ oxidoreductase | NAD + 1-Naphthalenemethanol <-> H+ + NADH + 1-Naphthaldehyde | cytosol | 1.1.1.1 | KDHFCO_12640 | -
(2-naphthyl)methanol:NAD+ oxidoreductase | NAD + (2-Naphthyl)methanol <-> H+ + NADH + 2-Naphthaldehyde | cytosol | 1.1.1.1 | KDHFCO_12640 | -
trans-Hex-2-enoyl-CoA reductase | H+ + NADPH + (2E)-Hexenoyl-CoA -> NADP + Hexanoyl-CoA | cytosol | 1.3.1.38 | KDHFCO_09250 | -
Trichloroethanol:NAD+ oxidoreductase | H+ + NADH + Chloral hydrate -> H2O + NAD + Trichloroethanol | cytosol | 1.1.1.1 | KDHFCO_12640 | -
rxn07575 | NADPH + (2E)-Octadecenoyl-CoA -> NADP + strcoa | cytosol | 1.3.1.38 | KDHFCO_09250 | -
1-octanal dehydrogenase (NAD+) | H2O + NAD + octanal <-> 2 H+ + NADH + octanoate | cytosol | 1.2.1.3, 1.1.1.70 | KDHFCO_12640 | -
fatty aldehyde dehydrogenase | H2O + NAD + 1-Octanal <-> 2 H+ + NADH + octanoate | cytosol | 1.2.1.3, 1.1.1.70 | KDHFCO_12640 | -
alcophosphamide:NAD+ oxidoreductase | H+ + NADH + Aldophosphamide <-> NAD + Alcophosphamide | cytosol | 1.1.1.1 | KDHFCO_12640 | -
2-phenyl-1,3-propanediol monocarbamate:NAD+ oxidoreductase | NAD + 2-Phenyl-1,3-propanediol monocarbamate <-> H+ + NADH + 3-Carbamoyl-2-phenylpropionaldehyde | cytosol | 1.1.1.1 | KDHFCO_12640 | -
4-hydroxy-5-phenyltetrahydro-1,3-oxazin-2-one:NAD+ oxidoreductase | NAD + 4-Hydroxy-5-phenyltetrahydro-1,3-oxazin-2-one <-> H+ + NADH + 5-Phenyl-1,3-oxazinane-2,4-dione | cytosol | 1.1.1.1 | KDHFCO_12640 | -
trans-3-Chloro-2-propene-1-ol:NAD+ oxidoreductase | NAD + trans-3-Chloro-2-propene-1-ol <-> H+ + NADH + 3-Chloroallyl aldehyde | cytosol | 1.1.1.1 | KDHFCO_12640 | -
cis-3-Chloro-2-propene-1-ol:NAD+ oxidoreductase | NAD + cis-3-Chloro-2-propene-1-ol <-> H+ + NADH + cis-3-Chloroallyl aldehyde | cytosol | 1.1.1.1 | KDHFCO_12640 | -
3-Butyn-1-al:NAD+ oxidoreductase | H2O + NAD + 3-Butyn-1-al <-> 2 H+ + NADH + 3-Butynoate | cytosol | 1.2.1.3, 1.1.1.70 | KDHFCO_12640 | -
ALDEHYDE DEHYDROGENASE | H2O + NAD + 2-Oxopropanal -> 2 H+ + Pyruvate + NADH | cytosol | 1.2.1.3, 1.1.1.70 | KDHFCO_12640 | -